folate transformations II in an organism or community that the file does not name
Subsystem of B_wexlerae (DriesClose/Validation-PaRMMoSaHN), a genome-scale metabolic model of an organism or community that the file does not name. It holds 14 reactions and 5 genes.

- NADP + 5-10-Methylenetetrahydrofolate <=> NADPH + 5-10-Methenyltetrahydrofolate in the cytosol. 5,10-methylenetetrahydrofolate:NADP+ oxidoreductase (EC 1.5.1.5), encoded by KMAKEL_16360.
- H2O + 5-10-Methenyltetrahydrofolate <=> H+ + 10-Formyltetrahydrofolate in the cytosol. 5,10-Methenyltetrahydrofolate 5-hydrolase(decyclizing) (EC 3.5.4.9), encoded by KMAKEL_16360.
- 5-10-Methylenetetrahydrofolate + dUMP => Dihydrofolate + dTMP in the cytosol. 5,10-Methylenetetrahydrofolate:dUMP C-methyltransferase (EC 2.1.1.45), encoded by KMAKEL_03085.
- 5-10-Methylenetetrahydrofolate + dUMP + FMNH2 <=> H+ + FMN + Tetrahydrofolate + dTMP in the cytosol. TMDSf (EC 2.1.1.45), encoded by KMAKEL_03085.
- NAD + Tetrahydrofolate <=> H+ + NADH + Dihydrofolate in the cytosol. 5,6,7,8-Tetrahydrofolate:NAD+ oxidoreductase (EC 1.5.1.3, 1.5.1.4), encoded by KMAKEL_18645.
- NADP + Tetrahydrofolate <=> H+ + NADPH + Dihydrofolate in the cytosol. 5,6,7,8-Tetrahydrofolate:NADP+ oxidoreductase (EC 1.5.1.3, 1.5.1.4), encoded by KMAKEL_18645.
- NAD + Dihydrofolate <=> H+ + NADH + Folate in the cytosol. Dihydrofolate:NAD+ oxidoreductase (EC 1.5.1.3, 1.5.1.4), encoded by KMAKEL_18645.
- H+ + NADPH + Folate => NADP + Dihydrofolate in the cytosol. Dihydrofolate:NADP+ oxidoreductase (EC 1.5.1.3, 1.5.1.4), encoded by KMAKEL_18645.
- 2 H+ + 2 NADPH + Folate => 2 NADP + Tetrahydrofolate in the cytosol. 5,6,7,8-tetrahydrofolate:NADP+ oxidoreductase (EC 1.5.1.3, 1.5.1.4), encoded by KMAKEL_18645.
- ATP + Formate + Tetrahydrofolate => Phosphate + ADP + 10-Formyltetrahydrofolate in the cytosol. Formate:tetrahydrofolate ligase (ADP-forming) (EC 6.3.4.3), encoded by KMAKEL_05960.
- H2O + Glycine + 5-10-Methylenetetrahydrofolate <=> L-Serine + Tetrahydrofolate in the cytosol. 5,10-Methylenetetrahydrofolate:glycine hydroxymethyltransferase (EC 2.1.2.1), encoded by KMAKEL_02910.
- L-Serine + H4MPT => H2O + Glycine + 5,10-Methylenetetrahydromethanopterin in the cytosol. 5,10-methylenetetrahydromethanopterin:glycine hydroxymethyltransferase (EC 2.1.2.1), encoded by KMAKEL_02910. Closed in the default model.
- 2 H+ + 2 NADH + Folate => 2 NAD + Tetrahydrofolate in the cytosol. 5,6,7,8-Tetrahydrofolate:NAD+ oxidoreductase (EC 1.5.1.3, 1.5.1.4), encoded by KMAKEL_18645.
- 5-Methyltetrahydropteroyltri-L-glutamate + Selenohomocysteine <=> Tetrahydropteroyltri-L-glutamate + Selenomethionine in the cytosol. 5-methyltetrahydropteroyltri-L-glutamate:L-selenohomocysteine Se-methyltransferase (EC 2.1.1.14), no gene assigned.

Genes: KMAKEL_18645, KMAKEL_05960, KMAKEL_02910, KMAKEL_16360, KMAKEL_03085